One subsystem of AGORA2 Streptococcus pneumoniae GA58771, a genome-scale metabolic model of Streptococcus pneumoniae GA58771, version 2.01: 9 reactions and 8 genes.

reaction | equation | compartment | EC | gene rule | PMID
acyl-carrier protein synthase | apoprotein + CoA → acyl carrier protein + H+ + adenosine 3,5-bismonophosphate(4-) | cytosol | 2.7.8.7 | CN44_RS10085 | -
2 dehydropantoate 2 reductase | 2-Dehydropantoate + H+ + NADPH ⇌ NADP+ + (R)-Pantoate | cytosol | 1.1.1.169 | CN44_RS05330 | -
Pantothenate Kinase | ATP + (R)-Pantothenate → D-4-Phosphopantothenate + ADP + H+ | cytosol | 2.7.1.33 | 1105121.3.1058_7.peg | -
Phosphopantothenate-Cysteine Ligase | D-4-Phosphopantothenate + ATP + L-cysteine → N-((R)-4-Phosphopantothenoyl)-L-cysteine + AMP + H+ + Diphosphate | cytosol | 6.3.2.-, 6.3.2.5 | CN44_RS07665 | -
Phosphopantothenoylcysteine Decarboxylase | N-((R)-4-Phosphopantothenoyl)-L-cysteine + H+ → CO2 + Pantetheine 4-phosphate | cytosol | 4.1.1.36 | 1105121.3.956.peg | -
Phosphopantetheine Adenylyltransferase (Ec 2.7.7.3) | ATP + H+ + Pantetheine 4-phosphate → Dephospho-CoA + Diphosphate | cytosol | - | 1105121.3.1900_15.peg | -
Dephospho Coenzyme A Kinase | ATP + Dephospho-CoA → ADP + CoA + H+ | cytosol | 2.7.1.24 | 1105121.3.1187_12.peg | -
ATP:Pantothenate 4-Phosphotransferase | ATP + pantetheine ⇌ ADP + H+ + Pantetheine 4-phosphate | cytosol | 2.7.1.33 | 1105121.3.1058_7.peg | -
(R)-4-Phosphopantothenate:L-Cysteine Ligase Ec:6.3.2.5 | D-4-Phosphopantothenate + CTP + L-cysteine → N-((R)-4-Phosphopantothenoyl)-L-cysteine + CMP + H+ + Diphosphate | cytosol | 6.3.2.5 | 1105121.3.957.peg | -

Subsystem: CoA synthesis